One subsystem of ModelinRefCondition_glyald (SystemsBioinformatics/cbmpy), a genome-scale metabolic model of an organism or community that the file does not name: 12 reactions.
The model file names no subsystems; reactions are grouped by the subsystem or pathway that their identifiers have in BiGG, VMH, KEGG or MetaCyc, so a group may be only a fragment of its pathway.

1. beta-D-Glucose-6-phosphate_NADP+ 1-oxoreductase, EC 1.1.1.363, 1.1.1.49
   D-Glucose 6-phosphate + NADP+ => H+ + NADPH + 6-phospho-D-glucono-1,5-lactone  (cytosol)

2. 6-phosphogluconolactonase, EC 3.1.1.31
   H2O + 6-phospho-D-glucono-1,5-lactone => H+ + 6-Phospho-D-gluconate  (cytosol)

3. phosphogluconate dehydrogenase, EC 1.1.1.351, 1.1.1.44
   NADP+ + 6-Phospho-D-gluconate => CO2 + NADPH + D-Ribulose 5-phosphate  (cytosol)

4. ribose-5-phosphate isomerase, EC 5.3.1.6
   alpha-D-Ribose 5-phosphate <=> D-Ribulose 5-phosphate  (cytosol)

5. ribulose 5-phosphate 3-epimerase, EC 5.1.3.1
   D-Ribulose 5-phosphate <=> D-Xylulose 5-phosphate  (cytosol)

6. transketolase, EC 2.2.1.1
   alpha-D-Ribose 5-phosphate + D-Xylulose 5-phosphate <=> Glyceraldehyde 3-phosphate + Sedoheptulose 7-phosphate  (cytosol)

7. transaldolase, EC 2.2.1.2
   Glyceraldehyde 3-phosphate + Sedoheptulose 7-phosphate <=> D-Erythrose 4-phosphate + D-Fructose 6-phosphate  (cytosol)

8. Sedoheptulose 1,7-bisphosphate D-glyceraldehyde-3-phosphate-lyase, EC 4.1.2, 4.1.2.13
   Sedoheptulose 1,7-bisphosphate <=> D-Erythrose 4-phosphate + Dihydroxyacetone phosphate  (cytosol)

9. transketolase(2), EC 2.2.1.1
   D-Erythrose 4-phosphate + D-Xylulose 5-phosphate <=> Glyceraldehyde 3-phosphate + D-Fructose 6-phosphate  (cytosol)

10. phosphofructokinase (s7p), EC 2.7.1, 2.7.1.11
   ATP + Sedoheptulose 7-phosphate => ADP + H+ + Sedoheptulose 1,7-bisphosphate  (cytosol)

11. sedoheptulose-bisphosphatase, EC 3.1.3.11, 3.1.3.37
   H2O + Sedoheptulose 1,7-bisphosphate => Phosphate + Sedoheptulose 7-phosphate  (cytosol)

12. glucose 6-phosphate dehydrogenase
   D-Glucose 6-phosphate + NADP+ => H+ + NADPH + 6-phospho-D-glucono-1,5-lactone  (cytosol)

Subsystem: Pentose phosphate pathway